Starch and sucrose metabolism in Escherichia coli EC1850
Subsystem of AGORA2 Escherichia coli EC1850, a genome-scale metabolic model of Escherichia coli EC1850, version 2.01. It holds 27 reactions and 28 genes.

1. 1,4-beta-D-Glucan glucohydrolase (BGLA), EC 3.2.1.21
   cellobiose + Water => 2 D-glucose  (cytosol)
   Genes: WP_000871478.1

2. beta-glucosidase (methyl-alpha-D-glucoside) (MADGBG), EC 3.2.1.21
   Water + alpha-Methyl-D-glucoside <=> D-glucose + methanol  (cytosol)
   Genes: WP_000871478.1

3. beta-glucosidase (MBDGBG), EC 3.2.1.21
   Water + beta-Methylglucoside <=> D-glucose + methanol  (cytosol)
   Genes: WP_000871478.1

4. Maltose phosphorylase (MLTP4), EC 2.4.1.8
   Maltose + hydrogenphosphate <=> beta D-Glucose 1-phosphate + D-glucose  (cytosol)
   Genes: BB97_RS16150 and BB97_RS16150

5. alpha,alpha-Trehalose:orthophosphate beta-D-glucosyltransferase (TREGLUDR2), EC 2.4.1.64
   hydrogenphosphate + Trehalose <=> beta D-Glucose 1-phosphate + D-glucose  (cytosol)
   Genes: BB97_RS16150 and BB97_RS16150

6. Sucrose:sucrose 1F-beta-D-fructosyltransferase (S1FBFRCTSLT)
   2 Sucrose <=> 1F-beta-D-Fructosylsucrose + D-glucose  (cytosol)
   Genes: WP_001301736.1 or BB97_RS19820

7. beta-glucoside kinase, cellobiose kinase (CELLBK)
   ATP + cellobiose => 6-Phospho-beta-D-glucosyl-(1,4)-D-glucose + ADP + proton  (cytosol)
   Genes: WP_001116562.1 or BB97_RS18060

8. glycogen synthase (ADPGlc) (GLCS1), EC 2.4.1.21
   ADP alpha-D-glucoside(2-) => ADP + Glycogen + proton  (cytosol)
   Genes: BB97_RS04840

9. glycogen phosphorylase (GLCP)
   Glycogen + hydrogenphosphate => D-Glucose 1-phosphate  (cytosol)
   Genes: BB97_RS04910 or (BB97_RS04845 or WP_000081903.1 or WP_000993447.1)

10. 3 phospho D glyceroyl phosphate alpha D glucose 1 phosphate 6 phosphotransferase (G16BPSi)
   3-Phospho-D-glyceroyl phosphate + D-Glucose 1-phosphate => 3-Phospho-D-glycerate + Alpha-D-Glucose 1,6-bisphosphate  (cytosol)
   Genes: BB97_RS02090

11. D Glucose 1 phosphate D glucose 1 phosphate 6 phosphotransferase irreversible (G1PPTi)
   2 D-Glucose 1-phosphate + proton => Alpha-D-Glucose 1,6-bisphosphate + D-glucose  (cytosol)
   Genes: WP_001301733.1

12. Maltodextrin phosphorylase (maltopentaose) (MLTP1), EC 2.4.1.1
   maltopentaose + hydrogenphosphate <=> D-Glucose 1-phosphate + Maltotetraose  (cytosol)
   Genes: BB97_RS04910

13. Maltodextrin phosphorylase (maltohexaose) (MLTP2), EC 2.4.1.1
   Maltohexaose + hydrogenphosphate <=> D-Glucose 1-phosphate + maltopentaose  (cytosol)
   Genes: BB97_RS04910

14. Maltodextrin phosphorylase (maltoheptaose) (MLTP3), EC 2.4.1.1
   maltoheptaose + hydrogenphosphate <=> D-Glucose 1-phosphate + Maltohexaose  (cytosol)
   Genes: BB97_RS04910

15. Amylomaltase (maltohexaose) (AMALT4), EC 2.4.1.25
   Maltose + Maltohexaose => D-glucose + maltoheptaose  (cytosol)
   Genes: BB97_RS04915

16. Amylomaltase (maltopentaose) (AMALT3), EC 2.4.1.25
   Maltose + maltopentaose => D-glucose + Maltohexaose  (cytosol)
   Genes: BB97_RS04915

17. Amylomaltase (maltotetraose) (AMALT2), EC 2.4.1.25
   Maltose + Maltotetraose => D-glucose + maltopentaose  (cytosol)
   Genes: BB97_RS04915

18. maltose-6-phosphate hydrolase (MALT6PH), EC 3.2.1.122
   Water + Maltose 6-phosphate => D-Glucose 6-phosphate + D-glucose  (cytosol)
   Genes: BB97_RS03215

19. alpha,alpha-trehalose-phosphate synthase (UDP-forming) (TRE6PS), EC 2.4.1.15
   D-Glucose 6-phosphate + UDPglucose => proton + alpha,alpha-Trehalose 6-phosphate + UDP  (cytosol)
   Genes: BB97_RS13350

20. trehalose-6-phosphate hydrolase (TRE6PH), EC 3.2.1.93
   Water + alpha,alpha-Trehalose 6-phosphate => D-Glucose 6-phosphate + D-glucose  (cytosol)
   Genes: BB97_RS00395

21. trehalose-phosphatase (TRE6PP), EC 3.1.3.12
   Water + alpha,alpha-Trehalose 6-phosphate => hydrogenphosphate + Trehalose  (cytosol)
   Genes: BB97_RS13345

22. maltose trehalose isomerase (MTI), EC 5.4.99.16
   Trehalose <=> Maltose  (cytosol)
   Genes: BB97_RS07215 or WP_000064252.1

23. Amylomaltase (maltotriose) (AMALT1), EC 2.4.1.25
   Maltose + maltotriose => D-glucose + Maltotetraose  (cytosol)
   Genes: BB97_RS04915

24. Alpha-Glucosidase (MALT), EC 3.2.1.20
   Water + Maltose => 2 D-glucose  (cytosol)
   Genes: (WP_000380861.1 or WP_000695517.1) or BB97_RS22635

25. maltose O-acetyltransferase (MALTATr), EC 2.3.1.79
   Acetyl-CoA + Maltose <=> Acetyl-maltose + Coenzyme A  (cytosol)
   Genes: BB97_RS22330 or WP_000102553.1

26. Alpha, Alpha-Trehalase (TREH), EC 3.2.1.28
   Water + Trehalose => 2 D-glucose  (cytosol)
   Genes: WP_000934216.1 or BB97_RS04240

27. UDPglucose Pyrophosphohydrolase (UDPGP), EC 3.6.1.45, 3.6.1.8, 3.6.1.9
   Water + UDPglucose => D-Glucose 1-phosphate + 2 proton + UMP  (cytosol)
   Genes: BB97_RS22225